Nitrogen metabolism in an organism or community that the file does not name
Subsystem of SRR9275250.asm1 (Gibbons-Lab/2021_microbiome_course_data), a genome-scale metabolic model of an organism or community that the file does not name. It holds 6 reactions and 5 genes.
The model file names no subsystems; reactions are grouped by the subsystem or pathway that their identifiers have in BiGG, VMH, KEGG or MetaCyc, so a group may be only a fragment of its pathway.

- Allantoin + H2O → Allantoate + H+ in the cytosol. Allantoinase (EC 3.5.2.5), encoded by k141_10_28 or k141_13_38. Rhea 30819, 30820; MetaNetX MNXR95769.
- CO2 + H2O ⇌ Carbonic acid in the cytosol. Carboxylic acid dissociation, encoded by k141_13_46. MetaNetX MNXR138493.
- 2 H+ [periplasm] + Nitrite [periplasm] + 3 Ubiquinol-8 [cytosol] → 2 H2O [periplasm] + Ammonium [periplasm] + 3 Ubiquinone-8 [cytosol]. Nitrite Reductase (Ubiquinole-8, periplasm), no gene assigned. Rhea 29155, 29156; MetaNetX MNXR102064.
- H2O + 2 H+ + (-)-Ureidoglycolate → CO2 + Glyoxylate + 2 Ammonium in the cytosol. Ureidoglycolate hydrolase (EC 3.5.1.116, 3.5.3.19), no gene assigned. Rhea 19809, 19810; KEGG R00469; MetaNetX MNXR105091.
- L-Glutamate + H2O + Nicotinamide adenine dinucleotide ⇌ 2-Oxoglutarate + 2 H+ + Nicotinamide adenine dinucleotide - reduced + Ammonia in the cytosol. Glutamate dehydrogenase (NAD) (EC 1.4.1.2, 1.4.1.3, 1.4.1.4), encoded by k141_13_60. Rhea 15133, 15134; KEGG R00243; MetaNetX MNXR100085.
- 2-Oxoglutarate + 2 Reduced ferredoxin + L-Glutamine + 2 H+ → 2 Oxidized ferredoxin + 2 L-Glutamate in the cytosol. L-glutamate ferredoxin oxidoreductase (EC 1.4.7.1), encoded by k141_19_48. KEGG R00021; MetaNetX MNXR100245.